model_without_propensities (StochSS/GillesPy2): Carotenoid biosynthesis
Organism: Synechocystis sp. PCC 6803
13 reactions and 5 genes.
The model file names no subsystems; reactions are grouped by the subsystem or pathway that their identifiers have in BiGG, VMH, KEGG or MetaCyc, so a group may be only a fragment of its pathway.

1. Geranylgeranyl-diphosphate_geranylgeranyl-diphosphate geranylgeranyltransferase (PHYTES), EC 2.5.1.32, 2.5.1.99
   2 Geranylgeranyl diphosphate → Diphosphate + Prephytoene diphosphate  (cytosplasm)
   Genes: slr1255

2. prephytoene diphosphate_geranylgeranyl-diphosphategeranylgeranyltransferase (PHYTES2)
   Prephytoene diphosphate → Phytoene + Diphosphate  (cytosplasm)
   Genes: slr1255

3. Phytoene dehydrogenase (PHYTEDH1)
   Nicotinamide adenine dinucleotide + Phytoene → H+ + Nicotinamide adenine dinucleotide - reduced + Phytofluene  (cytosplasm)
   Genes: slr1254

4. Phytofluene dehydrogenase (PHYTFDH1)
   Nicotinamide adenine dinucleotide + Phytofluene → H+ + Nicotinamide adenine dinucleotide - reduced + zeta-Carotene  (cytosplasm)
   Genes: slr1254

5. zeta-carotene desaturase (ZCAROTDH1)
   H+ + Nicotinamide adenine dinucleotide phosphate - reduced + O2 + zeta-Carotene → 2 H2O + Nicotinamide adenine dinucleotide phosphate + Neurosporene  (cytosplasm)
   Genes: slr0940

6. zeta-carotene desaturase(2) (ZCAROTDH2)
   H+ + Nicotinamide adenine dinucleotide phosphate - reduced + Neurosporene + O2 → 2 H2O + Lycopene + Nicotinamide adenine dinucleotide phosphate  (cytosplasm)
   Genes: slr0940

7. Lycopene cyclase (LYCOPC), EC 5.5.1.19
   Lycopene → gamma-Carotene  (cytosplasm)

8. gamma carotene bcyclase (GCATENEC), EC 5.5.1.19
   gamma-Carotene → beta-Carotene  (cytosplasm)

9. beta-carotene hydroxylase (BCAROHX)
   beta-Carotene + H+ + Nicotinamide adenine dinucleotide phosphate - reduced + O2 → beta-Cryptoxanthin + H2O + Nicotinamide adenine dinucleotide phosphate  (cytosplasm)
   Genes: sll1468

10. beta-carotene hydroxylase (BCAROHX2)
   beta-Cryptoxanthin + H+ + Nicotinamide adenine dinucleotide phosphate - reduced + O2 → H2O + Nicotinamide adenine dinucleotide phosphate + Zeaxanthin  (cytosplasm)
   Genes: sll1468

11. beta-carotene ketolase (BCAROKE), EC 1.13.99, 1.14.99
   beta-Carotene + O2 → Echinenone + H2O  (cytosplasm)
   Genes: slr0088

12. Phytofluene dehydrogenase(2) (PHYTFDH2)
   Nicotinamide adenine dinucleotide phosphate + Phytofluene → H+ + Nicotinamide adenine dinucleotide phosphate - reduced + zeta-Carotene  (cytosplasm)
   Genes: slr1254

13. Phytoene dehydrogenase(2) (PHYTEDH2)
   Nicotinamide adenine dinucleotide phosphate + Phytoene → H+ + Nicotinamide adenine dinucleotide phosphate - reduced + Phytofluene  (cytosplasm)
   Genes: slr1254